Biotin metabolism in Escherichia coli KTE43
Subsystem of AGORA2 Escherichia coli KTE43, a genome-scale metabolic model of Escherichia coli KTE43, version 2.01. It holds 19 reactions and 12 genes.

1. 8-amino-7-oxononanoate synthase (AOXSr), EC 2.3.1.47
   L-alanine + H+ + Pimeloyl-CoA ⇌ 8-Amino-7-oxononanoate + CO2 + CoA  (cytosol)

2. adenosylmethionine-8-amino-7-oxononanoate transaminase (AMAOTr), EC 2.6.1.62
   8-Amino-7-oxononanoate + S-Adenosyl-L-methionine ⇌ S-Adenosyl-4-methylthio-2-oxobutanoate + 7,8-Diaminononanoate  (cytosol)
   Genes: 1169360.3.848.peg

3. dethiobiotin synthase (DBTS), EC 6.3.3.3
   ATP + CO2 + 7,8-Diaminononanoate → ADP + Dethiobiotin + 3 H+ + phosphate  (cytosol)
   Genes: 1169360.3.1727.peg or 1169360.3.852.peg

4. Biotin synthase (BTS4), EC 2.8.1.6
   S-Adenosyl-L-methionine + Dethiobiotin + Sulfur → Biotin + 5-Deoxyadenosine + H+ + L-methionine  (cytosol)
   Genes: 1169360.3.849.peg

5. Biotin-amide amidohydrolase (BAAH)
   Biotin amide + H2O ⇌ Biotin + Ammonium  (cytosol)
   Genes: WGG_RS02945 or WP_001298411.1

6. Biotin sulfoxide reductase (BSORx), EC 1.-.-.-
   d-biotin d-sulfoxide + H+ + NADH → Biotin + H2O + NAD+  (cytosol)
   Genes: WGG_RS05030

7. Biotin sulfoxide reductase (BSORy), EC 1.-.-.-
   d-biotin d-sulfoxide + H+ + NADPH → Biotin + H2O + NADP+  (cytosol)
   Genes: WGG_RS05030

8. biotin-carboxyl-carrier-protein:carbon-dioxide ligase (ADP-forming) (BTNCLi)
   Holocarboxylase (biotin covalent bound to Lys residue of apoC) + ATP + Bicarbonate → ADP + Carboxybiotin-carboxyl-carrier protein + H+ + phosphate  (cytosol)
   Genes: (unknown gene and WGG_RS06565 and WGG_RS06560 and WGG_RS02855) or WP_000815579.1

9. Biotinidase (Biotin) (BTND1), EC 3.5.1.12
   Biocytin + H2O → Biotin + L-lysine  (cytosol)
   Genes: WP_001298411.1 or WGG_RS02945

10. Malonyl-CoA methyltransferase BioC (MALCOAMT), EC 2.1.1.197
   S-Adenosyl-L-methionine + Malonyl-CoA → S-Adenosyl-L-homocysteine + Malonyl-CoA methyl ester  (cytosol)

11. Malonyl-CoA condensation catalyzed by FabH (MALCOACD)
   H+ + Malonyl-[acyl-carrier protein] + Malonyl-CoA methyl ester → 3-ketoglutaryl-ACP methyl ester + CO2 + CoA  (cytosol)

12. 3-ketoacyl-ACP-reductase (FabG) (3OAACPR1)
   3-ketoglutaryl-ACP methyl ester + H+ + NADPH → 3-hydroxyglutaryl-ACP methyl ester + NADP+  (cytosol)

13. 3-hydroxyacyl-ACP-dehydratase (FabZ) (3HACPR1)
   3-hydroxyglutaryl-ACP methyl ester → Enoylglutaryl-ACP methyl ester + H2O  (cytosol)

14. Enoyl-ACP-reductase (FabI) (EACPR1)
   Enoylglutaryl-ACP methyl ester + H+ + NADPH → Glutaryl-ACP methyl ester + NADP+  (cytosol)

15. Glutaryl-ACP condensation catalyzed by FabB or FabF (GACPCD)
   Glutaryl-ACP methyl ester + H+ + Malonyl-[acyl-carrier protein] → 3-ketopimeloyl-ACP methyl ester + acyl carrier protein + CO2  (cytosol)

16. 3-ketoacyl-ACP-reductase (FabG) (3OAACPR2)
   3-ketopimeloyl-ACP methyl ester + H+ + NADPH → 3-hydroxypimeloyl-ACP methyl ester + NADP+  (cytosol)

17. 3-hydroxyacyl-ACP-dehydratase (FabZ) (3HACPR2)
   3-hydroxypimeloyl-ACP methyl ester → Enoylpimeloyl-ACP methyl ester + H2O  (cytosol)

18. Enoyl-ACP-reductase (FabI) (EACPR2)
   Enoylpimeloyl-ACP methyl ester + H+ + NADPH → NADP+ + Pimeloyl-ACP methyl ester  (cytosol)

19. Cleavage of ester from pimeloyl-ACP methyl ester (BioH) (PMACPME), EC 3.1.1.85
   H2O + Pimeloyl-ACP methyl ester → H+ + methanol + Pimeloyl-ACP  (cytosol)
   Genes: 1169360.3.3619_4.peg

Genes: 1169360.3.848.peg, WGG_RS02945, WP_001298411.1, WGG_RS05030, WGG_RS06565, WGG_RS06560, WGG_RS02855, WP_000815579.1, 1169360.3.849.peg, 1169360.3.1727.peg, 1169360.3.852.peg, 1169360.3.3619_4.peg